Cardiolipin Biosynthesis CL(a-13:0/14:0/i-18:0/24:0) (SMP0675564)

Organism: Rattus norvegicus
Category: Metabolite Pathway / Metabolic
Propagated by homology from SMP0230837

Summary:
Cardiolipin (CL) is an important component of the inner mitochondrial membrane where it constitutes about 20% of the total lipid composition. It is essential for the optimal function of numerous enzymes that are involved in mitochondrial energy metabolism (Wikipedia). Cardiolipin biosynthesis occurs mainly in the mitochondria, but there also exists an alternative synthesis route for CDP-diacylglycerol that takes place in the endoplasmic reticulum. This second route may supplement this pathway. All membrane-localized enzymes are coloured dark green in the image. First, dihydroxyacetone phosphate (or glycerone phosphate) from glycolysis is used by the cytosolic enzyme glycerol-3-phosphate dehydrogenase [NAD(+)] to synthesize sn-glycerol 3-phosphate. Second, the mitochondrial outer membrane enzyme glycerol-3-phosphate acyltransferase esterifies an acyl-group to the sn-1 position of sn-glycerol 3-phosphate to form 1-acyl-sn-glycerol 3-phosphate (lysophosphatidic acid or LPA). Third, the enzyme 1-acyl-sn-glycerol-3-phosphate acyltransferase converts LPA into phosphatidic acid (PA or 1,2-diacyl-sn-glycerol 3-phosphate) by esterifying an acyl-group to the sn-2 position of the glycerol backbone. PA is then transferred to the inner mitochondrial membrane to continue cardiolipin synthesis. Fourth, magnesium-dependent phosphatidate cytidylyltransferase catalyzes the conversion of PA into CDP-diacylglycerol. Fifth, CDP-diacylglycerol--glycerol-3-phosphate 3-phosphatidyltransferase synthesizes phosphatidylglycerophosphate (PGP). Sixth, phosphatidylglycerophosphatase and protein-tyrosine phosphatase dephosphorylates PGP to form phosphatidylglycerol (PG). Last, cardiolipin synthase catalyzes the synthesis of cardiolipin by transferring a phosphatidyl group from a second CDP-diacylglycerol to PG. It requires a divalent metal cation cofactor.

References:
PMID 15057822, PMID 22673903, PMID 15489334, PMID 15632090